Citric Acid Cycle in an organism or community that the file does not name
Subsystem of ZS_bin_21_pep (JianfengLiu1/Biohydrogen_GEMs_iMeta), a genome-scale metabolic model of an organism or community that the file does not name. It holds 11 reactions and 7 genes.
The model file names no subsystems; reactions are grouped by the subsystem or pathway that their identifiers have in BiGG, VMH, KEGG or MetaCyc, so a group may be only a fragment of its pathway.

reaction | equation | compartment | EC | gene rule | PMID
Fumarate reductase | Fumarate + Menaquinol 8 → Menaquinone 8 + Succinate | cytosol | - | ZS_bin_21_GM000966 | -
Fumarate reductase | 2-Demethylmenaquinol 8 + Fumarate → 2-Demethylmenaquinone 8 + Succinate | cytosol | 1.3.99.1 | ZS_bin_21_GM000966 | -
Fumarase | Fumarate + H2O ⇌ L-Malate | cytosol | 4.2.1.2 | ZS_bin_21_GM000514 or (ZS_bin_21_GM000308 and ZS_bin_21_GM000309) | -
Malate dehydrogenase | L-Malate + NAD+ ⇌ H+ + NADH + Oxaloacetate | cytosol | 1.1.1.299, 1.1.1.37 | - | -
Citrate synthase | Acetyl-CoA + H2O + Oxaloacetate → Citrate + CoA + H+ | cytosol | 2.3.3.1, 2.3.3.16, 2.3.3.3 | - | -
Aconitate hydratase | Citrate ⇌ Isocitrate | cytosol | 4.2.1.3 | ZS_bin_21_GM000423 | -
Aconitase (half-reaction B, Isocitrate hydro-lyase) | Cis-Aconitate + H2O ⇌ Isocitrate | cytosol | 4.2.1.3 | ZS_bin_21_GM000423 | -
Isocitrate dehydrogenase (NADP) | Isocitrate + NADP+ ⇌ 2-Oxoglutarate + CO2 + NADPH | cytosol | 1.1.1.42 | ZS_bin_21_GM000887 | -
2-Oxogluterate dehydrogenase | 2-Oxoglutarate + CoA + NAD+ → CO2 + NADH + Succinyl-CoA | cytosol | 1.2.1.52, 1.2.4.2, 1.8.1.4, 2.3.1.61 | ZS_bin_21_GM000429 | -
Aconitase (half-reaction A, Citrate hydro-lyase) | Citrate ⇌ Cis-Aconitate + H2O | cytosol | 4.2.1.3 | ZS_bin_21_GM000423 | -
Succinate dehydrogenase | FADH2 + Fumarate → FAD + Succinate | cytosol | 1.3.5.1 | - | -

Genes: ZS_bin_21_GM000423, ZS_bin_21_GM000429, ZS_bin_21_GM000966, ZS_bin_21_GM000514, ZS_bin_21_GM000308, ZS_bin_21_GM000309, ZS_bin_21_GM000887